Sulfur cycle - Aurantivibrio infirmus 4NH20-0068
KEGG pathway aif01320
Organism: Aurantivibrio infirmus 4NH20-0068
Projected from a reference pathway through KEGG orthologs, so not all of it need apply to this organism.
Only part of this genome's gene assignments is listed here.
Class: Pathway map

Reactions:
- Sulfate => Adenylyl sulfate. ATP + Sulfate <=> Diphosphate + Adenylyl sulfate (R00529, EC 2.7.7.4). Catalysed by sulfate adenylyltransferase subunit 2: cysD (NBRC116181_12510).
